Nitrogen metabolism in an organism or community that the file does not name
Subsystem of iCW773_rump (kaistsystemsbiology/MEResource), a genome-scale metabolic model of an organism or community that the file does not name. It holds 6 reactions and 6 genes.
The model file names no subsystems; reactions are grouped by the subsystem or pathway that their identifiers have in BiGG, VMH, KEGG or MetaCyc, so a group may be only a fragment of its pathway.

1. Nitrate reductase (Ubiquinol-8)
   Nitrate [extracellular] + Ubiquinol-8 [cytoplasm] -> H2O [extracellular] + Nitrite [extracellular] + Ubiquinone-8 [cytoplasm]
   Genes: cg1341 [g364] and cg1342 [g365] and cg1343 [g366] and cg1344 [g367]

2. nitrite Reductase (Ubiquinole-8)
   2 H+ [extracellular] + Nitrite [extracellular] + 3 Ubiquinol-8 [cytoplasm] -> 2 H2O [extracellular] + Ammonium [extracellular] + 3 Ubiquinone-8 [cytoplasm]

3. nitrite Reductase (Menaquinole-8)
   2 H+ [extracellular] + 3 Menaquinol 8 [cytoplasm] + Nitrite [extracellular] -> 2 H2O [extracellular] + 3 Menaquinone 8 [cytoplasm] + Ammonium [extracellular]

4. Nitrate reductase (Menaquinol-8), EC 1.7.99.4
   Menaquinol 8 [cytoplasm] + Nitrate [extracellular] -> H2O [extracellular] + Menaquinone 8 [cytoplasm] + Nitrite [extracellular]
   Genes: cg1341 [g364] and cg1342 [g365] and cg1343 [g366] and cg1344 [g367]

5. Carbamate kinase, EC 2.7.2.2
   ATP + CO2 + Ammonium <-> ADP + Carbamoyl phosphate + 2 H+  (cytoplasm)

6. NADH:flavorubredoxin oxidoreductase, EC 1.7.1.14
   H+ + NADH + 2 Nitric oxide -> H2O + Nitrous oxide + NAD+  (cytoplasm)
   Genes: cg2999 [g677] or cg0131 [g678]